One subsystem of AGORA2 Eubacterium yurii ATCC 43714, a genome-scale metabolic model of Eubacterium yurii ATCC 43714, version 2.01: 98 reactions and 15 genes.

- 14-methyl-hexa-decanoyl-ACP + Coenzyme A <-> acyl carrier protein + fa12coa,Anteiso-C17:0 CoA Anteisoheptadecanoyl-CoA in the cytosol. 14-methyl-hexa-decanoyl-ACP[acyl-carrier-protein] transferase (EC 2.3.1.180), encoded by B5X63_RS00115.
- 2-methylbutanoyl-CoA(4-) + acyl carrier protein <-> 2-methylbutanoyl-ACP,2-methylbutyryl-ACP + Coenzyme A in the cytosol. 2-methylbutanoyl-CoA[acyl-carrier-protein] transferase (EC 2.3.1.180), encoded by B5X63_RS00115.
- 12-methyl-tetra-decanoyl-ACP + Coenzyme A <-> acyl carrier protein + fa4coa,Anteiso-C15:0 CoA Anteisopentadecanoyl-CoA in the cytosol. 12-methyl-tetra-decanoyl-ACP[acyl-carrier-protein] transferase (EC 2.3.1.180), encoded by B5X63_RS00115.
- acyl carrier protein + isobutyryl-CoA(4-) <-> 2-methylpropionyl-ACP,isobutyryl-ACP + Coenzyme A in the cytosol. 2-methylpropionyl-CoA[acyl-carrier-protein] transferase (EC 2.3.1.180), encoded by B5X63_RS00115.
- 14-methyl-pentadecanoyl-ACP + Coenzyme A <-> acyl carrier protein + fa6coa,Iso-C16:0 CoA Isohexadecanoyl-CoA in the cytosol. 14-methyl-pentadecanoyl-ACP[acyl-carrier-protein] transferase (EC 2.3.1.180), encoded by B5X63_RS00115.
- 15-methyl-hexa-decanoyl-ACP + Coenzyme A <-> acyl carrier protein + fa11coa, Iso-C17:0 CoA Isoheptadecanoyl-CoA in the cytosol. 15-methyl-hexa-decanoyl-ACP[acyl-carrier-protein] transferase (EC 2.3.1.180), encoded by B5X63_RS00115.
- 13-methyl-tetra-decanoyl-ACP + Coenzyme A <-> acyl carrier protein + fa3coa,Iso-C15:0 CoA Isopentadecanoyl-CoA in the cytosol. 13-methyl-tetra-decanoyl-ACP[acyl-carrier-protein] transferase (EC 2.3.1.180), encoded by B5X63_RS00115.
- 12-methyl-tridecanoyl-ACP + Coenzyme A <-> acyl carrier protein + fa1coa,Iso-C14:0 CoA Isotetradecanoyl-CoA in the cytosol. 12-methyl-tridecanoyl-ACP[acyl-carrier-protein] transferase (EC 2.3.1.180), encoded by B5X63_RS00115.
- acyl carrier protein + Isovaleryl-CoA <-> 3-methylbutanoyl-ACP,isovaleryl-ACP + Coenzyme A in the cytosol. 3-methylbutanoyl-CoA[acyl-carrier-protein] transferase (EC 2.3.1.180), encoded by B5X63_RS00115.
- Coenzyme A + Palmitoyl-ACP (n-C16:0ACP) <-> acyl carrier protein + Palmitoyl-CoA (n-C16:0CoA) in the cytosol. hexadecanoyl-ACP[acyl-carrier-protein] transferase (EC 2.3.1.180), encoded by B5X63_RS00115.
- Coenzyme A + Octadecanoyl-ACP (n-C18:0ACP) <-> acyl carrier protein + Stearoyl-CoA (n-C18:0CoA) in the cytosol. stearyl-ACP[acyl-carrier-protein] transferase (EC 2.3.1.180), encoded by B5X63_RS00115.
- Coenzyme A + Myristoyl-ACP (n-C14:0ACP) <-> acyl carrier protein + Tetradecanoyl-CoA (n-C14:0CoA) in the cytosol. tetradecanoyl-ACP[acyl-carrier-protein] transferase (EC 2.3.1.180), encoded by B5X63_RS00115.
- 1-tetradecanoyl-sn-glycerol 3-phosphate + Tetradecanoyl-CoA (n-C14:0CoA) -> Coenzyme A + 1,2-ditetradecanoyl-sn-glycerol 3-phosphate in the cytosol. myristoyl-1-acylglycerol-3-phosphate O-acyltransferase (EC 2.3.1.51), encoded by B5X63_RS08215.
- CTP + proton + 1,2-ditetradecanoyl-sn-glycerol 3-phosphate -> CDP-1,2-ditetradecanoylglycerol + Diphosphate in the cytosol. CDP-diacylglycerol synthetase (n-C14:0) (EC 2.7.7.41), encoded by B5X63_RS01880.
- CDP-1,2-ditetradecanoylglycerol + Glycerol 3-phosphate -> CMP + proton + Phosphatidylglycerophosphate (ditetradecanoyl, n-C14:0) in the cytosol. Phosphatidylglycerol synthase (n-C14:0) (EC 2.7.8.5), encoded by B5X63_RS09960.
- 1-octadecanoyl-sn-glycerol 3-phosphate + Stearoyl-CoA (n-C18:0CoA) -> Coenzyme A + 1,2-dioctadecanoyl-sn-glycerol 3-phosphate in the cytosol. stearoyl-1-acylglycerol-3-phosphate O-acyltransferase (EC 2.3.1.51), encoded by B5X63_RS08215.
- CTP + proton + 1,2-dioctadecanoyl-sn-glycerol 3-phosphate -> CDP-1,2-dioctadecanoylglycerol + Diphosphate in the cytosol. CDP-diacylglycerol synthetase (n-C18:0) (EC 2.7.7.41), encoded by B5X63_RS01880.
- CDP-1,2-dioctadecanoylglycerol + Glycerol 3-phosphate -> CMP + proton + Phosphatidylglycerophosphate (dioctadecanoyl, n-C18:0) in the cytosol. Phosphatidylglycerol synthase (n-C18:0) (EC 2.7.8.5), encoded by B5X63_RS09960.
- Water + Phosphatidylglycerophosphate (dioctadecanoyl, n-C18:0) -> Phosphatidylglycerol (dioctadecanoyl, n-C18:0) + hydrogenphosphate in the cytosol. phosphatidylglycerol phosphate phosphatase (n-C18:0) (EC 3.1.3.27), no gene assigned.
- 2 Phosphatidylglycerol (dioctadecanoyl, n-C18:0) <-> cardiolipin (tetraoctadecanoyl, n-C18:0) + Glycerol in the cytosol. stearoyl-cardiolipin synthase (EC 2.7.8.-), encoded by B5X63_RS04460.
- 2 Phosphatidylglycerol (ditetradecanoyl, n-C14:0) <-> cardiolipin (tetratetradecanoyl, n-C14:0) + Glycerol in the cytosol. myristoyl-cardiolipin synthase (EC 2.7.8.-), encoded by B5X63_RS04460.
- 2 Phosphatidylglycerol (dihexadecanoyl, n-C16:0) <-> cardiolipin (tetrahexadecanoyl, n-C16:0) + Glycerol in the cytosol. palmitoyl-cardiolipin synthase (EC 2.7.8.-), encoded by B5X63_RS04460.
- 2 Phosphatidylglycerol (12-methyl-tetradecanoyl, anteiso-C15) <-> cardiolipin (12-methyl-tetradecanoyl, anteiso-C15) + Glycerol in the cytosol. anteisopentadecanoyl-cardiolipin synthase (EC 2.7.8.-), encoded by B5X63_RS04460.
- 2 Phosphatidylglycerol (14-methyl-hexadecanoyl, anteiso-C17) <-> cardiolipin (14-methyl-hexadecanoyl, anteiso-C17) + Glycerol in the cytosol. anteisoheptadecanoyl-cardiolipin synthase (EC 2.7.8.-), encoded by B5X63_RS04460.
- 2 Phosphatidylglycerol (12-methyltridecanoyl, iso-C14) <-> cardiolipin (12-methyl-tridecanoyl, iso-C14) + Glycerol in the cytosol. isotetradecanoyl-cardiolipin synthase (EC 2.7.8.-), encoded by B5X63_RS04460.
- 2 Phosphatidylglycerol (13-methyltetradecanoyl, iso-C15) <-> cardiolipin (13-methyl-tetradecanoyl, iso-C15) + Glycerol in the cytosol. isopentadecanoyl-cardiolipin synthase (EC 2.7.8.-), encoded by B5X63_RS04460.
- 2 Phosphatidylglycerol (14-methylpentadecanoyl, iso-C16) <-> cardiolipin (14-methyl-pentadecanoyl, iso-C16) + Glycerol in the cytosol. isohexadecanoyl-cardiolipin synthase (EC 2.7.8.-), encoded by B5X63_RS04460.
- 2 Phosphatidylglycerol (15-methyl-hexadecanoyl, iso-C17) <-> cardiolipin (15-methyl-hexadecanoyl, iso-C17) + Glycerol in the cytosol. isoheptadecanoyl-cardiolipin synthase (EC 2.7.8.-), encoded by B5X63_RS04460.
- ATP + Glycerol -> ADP + Glycerol 3-phosphate + proton in the cytosol. Glycerol Kinase (EC 2.7.1.30), encoded by B5X63_RS09175.
- Dodecanoyl-ACP (n-C12:0ACP) + Glycerol 3-phosphate -> 1-acyl-sn-glycerol 3-phosphate(2-) + acyl carrier protein in the cytosol. glycerol-3-phosphate acyltransferase (C12:0) (EC 2.3.1.15), encoded by B5X63_RS00065 and B5X63_RS01915.
- 1-acyl-sn-glycerol 3-phosphate(2-) + Dodecanoyl-ACP (n-C12:0ACP) -> acyl carrier protein + 1,2-didodecanoyl-sn-glycerol 3-phosphate in the cytosol. 1-tetradecanoyl-sn-glycerol 3-phosphate O-acyltransferase (n-C12:0) (EC 2.3.1.51), encoded by B5X63_RS08215.
- CTP + proton + 1,2-didodecanoyl-sn-glycerol 3-phosphate -> CDP-1,2-didodecanoylglycerol + Diphosphate in the cytosol. CDP-diacylglycerol synthetase (n-C12:0) (EC 2.7.7.41), encoded by B5X63_RS01880.
- CDP-1,2-didodecanoylglycerol + Glycerol 3-phosphate -> CMP + proton + Phosphatidylglycerophosphate (didodecanoyl, n-C12:0) in the cytosol. Phosphatidylglycerol synthase (n-C12:0) (EC 2.7.8.5), encoded by B5X63_RS09960.
- Glycerol 3-phosphate + Myristoyl-ACP (n-C14:0ACP) -> 1-tetradecanoyl-sn-glycerol 3-phosphate + acyl carrier protein in the cytosol. glycerol-3-phosphate acyltransferase (C14:0) (EC 2.3.1.15), encoded by B5X63_RS01915 and B5X63_RS00065.
- 1-tetradecanoyl-sn-glycerol 3-phosphate + Myristoyl-ACP (n-C14:0ACP) -> acyl carrier protein + 1,2-ditetradecanoyl-sn-glycerol 3-phosphate in the cytosol. 1-tetradecanoyl-sn-glycerol 3-phosphate O-acyltransferase (n-C14:0) (EC 2.3.1.51), encoded by B5X63_RS08215.
- Glycerol 3-phosphate + cis-tetradec-7-enoyl-[acyl-carrier protein] (n-C14:1) -> 1-tetradec-7-enoyl-sn-glycerol 3-phosphate + acyl carrier protein in the cytosol. glycerol-3-phosphate acyltransferase (C14:1) (EC 2.3.1.15), encoded by B5X63_RS01915 and B5X63_RS00065.
- 1-tetradec-7-enoyl-sn-glycerol 3-phosphate + cis-tetradec-7-enoyl-[acyl-carrier protein] (n-C14:1) -> acyl carrier protein + 1,2-ditetradec-7-enoyl-sn-glycerol 3-phosphate in the cytosol. 1-tetradec-7-enoyl-sn-glycerol 3-phosphate O-acyltransferase (n-C14:1) (EC 2.3.1.51), encoded by B5X63_RS08215.
- CTP + proton + 1,2-ditetradec-7-enoyl-sn-glycerol 3-phosphate -> CDP-1,2-ditetradec-7-enoylglycerol + Diphosphate in the cytosol. CDP-diacylglycerol synthetase (n-C14:1) (EC 2.7.7.41), encoded by B5X63_RS01880.
- CDP-1,2-ditetradec-7-enoylglycerol + Glycerol 3-phosphate -> CMP + proton + Phosphatidylglycerophosphate (ditetradec-7-enoyl, n-C14:1) in the cytosol. Phosphatidylglycerol synthase (n-C14:1) (EC 2.7.8.5), encoded by B5X63_RS09960.
- Glycerol 3-phosphate + Palmitoyl-ACP (n-C16:0ACP) -> 1-hexadecanoyl-sn-glycerol 3-phosphate + acyl carrier protein in the cytosol. glycerol-3-phosphate acyltransferase (C16:0) (EC 2.3.1.15), encoded by B5X63_RS01915 and B5X63_RS00065.
- 1-hexadecanoyl-sn-glycerol 3-phosphate + Palmitoyl-CoA (n-C16:0CoA) -> Coenzyme A + 1,2-dihexadecanoyl-sn-glycerol 3-phosphate in the cytosol. palmitoyl-1-acylglycerol-3-phosphate O-acyltransferase (EC 2.3.1.51), encoded by B5X63_RS08215.
- CTP + proton + 1,2-dihexadecanoyl-sn-glycerol 3-phosphate -> CDP-1,2-dihexadecanoylglycerol + Diphosphate in the cytosol. CDP-diacylglycerol synthetase (n-C16:0) (EC 2.7.7.41), encoded by B5X63_RS01880.
- CDP-1,2-dihexadecanoylglycerol + Glycerol 3-phosphate -> CMP + proton + Phosphatidylglycerophosphate (dihexadecanoyl, n-C16:0) in the cytosol. Phosphatidylglycerol synthase (n-C16:0) (EC 2.7.8.5), encoded by B5X63_RS09960.
- 1-hexadecanoyl-sn-glycerol 3-phosphate + Palmitoyl-ACP (n-C16:0ACP) -> acyl carrier protein + 1,2-dihexadecanoyl-sn-glycerol 3-phosphate in the cytosol. 1-hexadecanoyl-sn-glycerol 3-phosphate O-acyltransferase (n-C16:0) (EC 2.3.1.51), encoded by B5X63_RS08215.
- Glycerol 3-phosphate + cis-hexadec-9-enoyl-[acyl-carrier protein] (n-C16:1) -> 1-hexadec-9-enoyl-sn-glycerol 3-phosphate + acyl carrier protein in the cytosol. glycerol-3-phosphate acyltransferase (C16:1) (EC 2.3.1.15), encoded by B5X63_RS01915 and B5X63_RS00065.
- 1-hexadec-9-enoyl-sn-glycerol 3-phosphate + cis-hexadec-9-enoyl-[acyl-carrier protein] (n-C16:1) -> acyl carrier protein + 1,2-dihexadec-9-enoyl-sn-glycerol 3-phosphate in the cytosol. 1-hexadec-7-enoyl-sn-glycerol 3-phosphate O-acyltransferase (n-C16:1) (EC 2.3.1.51), encoded by B5X63_RS08215.
- CTP + proton + 1,2-dihexadec-9-enoyl-sn-glycerol 3-phosphate -> CDP-1,2-dihexadec-9-enoylglycerol + Diphosphate in the cytosol. CDP-diacylglycerol synthetase (n-C16:1) (EC 2.7.7.41), encoded by B5X63_RS01880.
- CDP-1,2-dihexadec-9-enoylglycerol + Glycerol 3-phosphate -> CMP + proton + Phosphatidylglycerophosphate (dihexadec-9-enoyl, n-C16:1) in the cytosol. Phosphatidylglycerol synthase (n-C16:1) (EC 2.7.8.5), encoded by B5X63_RS09960.
- Glycerol 3-phosphate + Octadecanoyl-ACP (n-C18:0ACP) -> 1-octadecanoyl-sn-glycerol 3-phosphate + acyl carrier protein in the cytosol. glycerol-3-phosphate acyltransferase (C18:0) (EC 2.3.1.15), encoded by B5X63_RS00065 and B5X63_RS01915.
- 1-octadecanoyl-sn-glycerol 3-phosphate + Octadecanoyl-ACP (n-C18:0ACP) -> acyl carrier protein + 1,2-dioctadecanoyl-sn-glycerol 3-phosphate in the cytosol. 1-octadecanoyl-sn-glycerol 3-phosphate O-acyltransferase (n-C18:0) (EC 2.3.1.51), encoded by B5X63_RS08215.
- Glycerol 3-phosphate + cis-octadec-11-enoyl-[acyl-carrier protein] (n-C18:1) -> 1-octadec-11-enoyl-sn-glycerol 3-phosphate + acyl carrier protein in the cytosol. glycerol-3-phosphate acyltransferase (C18:1) (EC 2.3.1.15), encoded by B5X63_RS01915 and B5X63_RS00065.
- 1-octadec-11-enoyl-sn-glycerol 3-phosphate + cis-octadec-11-enoyl-[acyl-carrier protein] (n-C18:1) -> acyl carrier protein + 1,2-dioctadec-11-enoyl-sn-glycerol 3-phosphate in the cytosol. 1-octadec-7-enoyl-sn-glycerol 3-phosphate O-acyltransferase (n-C18:1) (EC 2.3.1.51), encoded by B5X63_RS08215.
- CTP + proton + 1,2-dioctadec-11-enoyl-sn-glycerol 3-phosphate -> CDP-1,2-dioctadec-11-enoylglycerol + Diphosphate in the cytosol. CDP-diacylglycerol synthetase (n-C18:1) (EC 2.7.7.41), encoded by B5X63_RS01880.
- CDP-1,2-dioctadec-11-enoylglycerol + Glycerol 3-phosphate -> CMP + proton + Phosphatidylglycerophosphate (dioctadec-11-enoyl, n-C18:1) in the cytosol. Phosphatidylglycerol synthase (n-C18:1) (EC 2.7.8.5), encoded by B5X63_RS09960.
- fa4coa,Anteiso-C15:0 CoA Anteisopentadecanoyl-CoA + Glycerol 3-phosphate + proton -> 1-anteisopentadecanoyl-sn-glycerol 3-phosphate (12-methyl-tetradecanoyl, anteiso-C15) + Coenzyme A in the cytosol. anteisopentadecanoyl-glycerol-3-phosphate O-acyltransferase (EC 2.3.1.15), encoded by B5X63_RS01915 and B5X63_RS00065.
- 1-anteisopentadecanoyl-sn-glycerol 3-phosphate (12-methyl-tetradecanoyl, anteiso-C15) + fa4coa,Anteiso-C15:0 CoA Anteisopentadecanoyl-CoA -> Coenzyme A + proton + 1,2-dianteisopentadecanoyl-sn-glycerol 3-phosphate (12-methyl-tetradecanoyl, anteiso-C15) in the cytosol. anteisopentadecanoyl-1-acylglycerol-3-phosphate O-acyltransferase (EC 2.3.1.51), encoded by B5X63_RS08215.
- CTP + proton + 1,2-dianteisopentadecanoyl-sn-glycerol 3-phosphate (12-methyl-tetradecanoyl, anteiso-C15) -> CDP-1,2-dianteisopentadecanoylglycerol (12-methyl-tetradecanoyl, anteiso-C15) + Diphosphate in the cytosol. anteisopentadecanoyl-phosphatidate cytidylyltransferase (EC 2.7.7.41), encoded by B5X63_RS01880.
- CDP-1,2-dianteisopentadecanoylglycerol (12-methyl-tetradecanoyl, anteiso-C15) + Glycerol 3-phosphate -> CMP + proton + Phosphatidylglycerophosphate (12-methyl-tetradecanoyl, anteiso-C15) in the cytosol. anteisopentadecanoyl-CDPdiacylglycerolsn-glycerol-3-phosphate 3-phosphatidyltransferase (EC 2.7.8.5), encoded by B5X63_RS09960.
- fa12coa,Anteiso-C17:0 CoA Anteisoheptadecanoyl-CoA + Glycerol 3-phosphate -> 1-anteisoheptadecanoyl-sn-glycerol 3-phosphate (14-methyl-hexadecanoyl, anteiso-C17) + Coenzyme A in the cytosol. anteisoheptadecanoyl-glycerol-3-phosphate O-acyltransferase (EC 2.3.1.15), encoded by B5X63_RS01915 and B5X63_RS00065.
- 1-anteisoheptadecanoyl-sn-glycerol 3-phosphate (14-methyl-hexadecanoyl, anteiso-C17) + fa12coa,Anteiso-C17:0 CoA Anteisoheptadecanoyl-CoA -> Coenzyme A + 1,2-dianteisoheptadecanoyl-sn-glycerol 3-phosphate (14-methyl-hexadecanoyl, anteiso-C17) in the cytosol. anteisoheptadecanoyl-1-acylglycerol-3-phosphate O-acyltransferase (EC 2.3.1.51), encoded by B5X63_RS08215.
- CTP + proton + 1,2-dianteisoheptadecanoyl-sn-glycerol 3-phosphate (14-methyl-hexadecanoyl, anteiso-C17) -> CDP-1,2-dianteisoheptadecanoylglycerol (14-methyl-hexadecanoyl, anteiso-C17) + Diphosphate in the cytosol. anteisoheptadecanoyl-phosphatidate cytidylyltransferase (EC 2.7.7.41), encoded by B5X63_RS01880.
- CDP-1,2-dianteisoheptadecanoylglycerol (14-methyl-hexadecanoyl, anteiso-C17) + Glycerol 3-phosphate -> CMP + proton + Phosphatidylglycerophosphate (14-methyl-hexadecanoyl, anteiso-C17) in the cytosol. anteisoheptadecanoyl-CDPdiacylglycerolsn-glycerol-3-phosphate 3-phosphatidyltransferase (EC 2.7.8.5), encoded by B5X63_RS09960.
- Water + Phosphatidylglycerophosphate (14-methyl-hexadecanoyl, anteiso-C17) -> Phosphatidylglycerol (14-methyl-hexadecanoyl, anteiso-C17) + hydrogenphosphate in the cytosol. anteisoheptadecanoyl-Phosphatidylglycerophosphate phosphohydrolase (EC 3.1.3.27), no gene assigned.
- CDP-1,2-dianteisoheptadecanoylglycerol (14-methyl-hexadecanoyl, anteiso-C17) + L-serine -> CMP + proton + Phosphatidylserine (14-methyl-hexadecanoyl, anteiso-C17) in the cytosol. anteisoheptadecanoyl-CDPdiacylglycerol-serine O-phosphatidyltransferase (EC 2.7.8.8), no gene assigned.
- proton + Phosphatidylserine (14-methyl-hexadecanoyl, anteiso-C17) -> Carbon dioxide + Phosphatidylethanolamine (14-methyl-hexadecanoyl, anteiso-C17) in the cytosol. anteisoheptadecanoyl-phosphatidylserine decarboxylase (EC 4.1.1.65), no gene assigned.
- Water + 1,2-dianteisoheptadecanoyl-sn-glycerol 3-phosphate (14-methyl-hexadecanoyl, anteiso-C17) -> 1,2-Dianteisoheptadecanoyl-sn-glycerol + hydrogenphosphate in the cytosol. anteisoheptadecanoyl-phosphatidic acid phosphatase (EC 3.1.3.4), no gene assigned.
- 1,2-Dianteisoheptadecanoyl-sn-glycerol + UDPglucose <-> proton + Monoglucosyl-1,2 dianteisoheptadecanoylglycerol + UDP in the cytosol. anteisoheptadecanoyl-UDP-glucosyltransferase (monoglucosyl), no gene assigned.
- Monoglucosyl-1,2 dianteisoheptadecanoylglycerol + UDPglucose <-> Diglucosyl-1,2 dianteisoheptadecanoylglycerol + proton + UDP in the cytosol. anteisoheptadecanoyl-UDP-glucosyltransferase (diglucosyl), no gene assigned.
- Glycerol 3-phosphate + proton + fa1coa,Iso-C14:0 CoA Isotetradecanoyl-CoA -> 1-isotetradecanoyl-sn-glycerol 3-phosphate (12-methyl-tridecanoyl, iso-C14) + Coenzyme A in the cytosol. isotetradecanoyl-glycerol-3-phosphate O-acyltransferase (EC 2.3.1.15), encoded by B5X63_RS01915 and B5X63_RS00065.
- 1-isotetradecanoyl-sn-glycerol 3-phosphate (12-methyl-tridecanoyl, iso-C14) + fa1coa,Iso-C14:0 CoA Isotetradecanoyl-CoA -> Coenzyme A + proton + 1,2-diisotetradecanoyl-sn-glycerol 3-phosphate (12-methyl-tridecanoyl, iso-C14) in the cytosol. isotetradecanoyl-1-acylglycerol-3-phosphate O-acyltransferase (EC 2.3.1.51), encoded by B5X63_RS08215.
- CTP + proton + 1,2-diisotetradecanoyl-sn-glycerol 3-phosphate (12-methyl-tridecanoyl, iso-C14) -> CDP-1,2-diisotetradecanoylglycerol (12-methyl-tridecanoyl, iso-C14) + Diphosphate in the cytosol. isotetradecanoyl-phosphatidate cytidylyltransferase (EC 2.7.7.41), encoded by B5X63_RS01880.
- CDP-1,2-diisotetradecanoylglycerol (12-methyl-tridecanoyl, iso-C14) + Glycerol 3-phosphate -> CMP + proton + Phosphatidylglycerophosphate (12-methyltridecanoyl, iso-C14) in the cytosol. isotetradecanoyl-CDPdiacylglycerolsn-glycerol-3-phosphate 3-phosphatidyltransferase (EC 2.7.8.5), encoded by B5X63_RS09960.
- Glycerol 3-phosphate + proton + fa3coa,Iso-C15:0 CoA Isopentadecanoyl-CoA -> 1-isopentadecanoyl-sn-glycerol 3-phosphate (13-methyl-tetradecanoyl, iso-C15) + Coenzyme A in the cytosol. isopentadecanoyl-glycerol-3-phosphate O-acyltransferase (EC 2.3.1.15), encoded by B5X63_RS01915 and B5X63_RS00065.
- 1-isopentadecanoyl-sn-glycerol 3-phosphate (13-methyl-tetradecanoyl, iso-C15) + fa3coa,Iso-C15:0 CoA Isopentadecanoyl-CoA -> Coenzyme A + proton + 1,2-diisopentadecanoyl-sn-glycerol 3-phosphate (13-methyl-tetradecanoyl, iso-C15) in the cytosol. isopentadecanoyl-1-acylglycerol-3-phosphate O-acyltransferase (EC 2.3.1.51), encoded by B5X63_RS08215.
- CTP + proton + 1,2-diisopentadecanoyl-sn-glycerol 3-phosphate (13-methyl-tetradecanoyl, iso-C15) -> CDP-1,2-diisopentadecanoylglycerol (13-methyl-tetradecanoyl, iso-C15) + Diphosphate in the cytosol. isopentadecanoyl-phosphatidate cytidylyltransferase (EC 2.7.7.41), encoded by B5X63_RS01880.
- CDP-1,2-diisopentadecanoylglycerol (13-methyl-tetradecanoyl, iso-C15) + Glycerol 3-phosphate -> CMP + proton + Phosphatidylglycerophosphate (13-methyltetradecanoyl, iso-C15) in the cytosol. isopentadecanoyl-CDPdiacylglycerolsn-glycerol-3-phosphate 3-phosphatidyltransferase (EC 2.7.8.5), encoded by B5X63_RS09960.
- Glycerol 3-phosphate + proton + fa6coa,Iso-C16:0 CoA Isohexadecanoyl-CoA -> 1-isohexadecanoyl-sn-glycerol 3-phosphate (14-methyl-pentadecanoyl, iso-C16) + Coenzyme A in the cytosol. isohexadecanoyl-glycerol-3-phosphate O-acyltransferase (EC 2.3.1.15), encoded by B5X63_RS01915 and B5X63_RS00065.
- 1-isohexadecanoyl-sn-glycerol 3-phosphate (14-methyl-pentadecanoyl, iso-C16) + fa6coa,Iso-C16:0 CoA Isohexadecanoyl-CoA -> Coenzyme A + proton + 1,2-diisohexadecanoyl-sn-glycerol 3-phosphate (14-methyl-pentadecanoyl, iso-C16) in the cytosol. isohexadecanoyl-1-acylglycerol-3-phosphate O-acyltransferase (EC 2.3.1.51), encoded by B5X63_RS08215.
- CTP + proton + 1,2-diisohexadecanoyl-sn-glycerol 3-phosphate (14-methyl-pentadecanoyl, iso-C16) -> CDP-1,2-diisohexadecanoylglycerol (14-methyl-pentadecanoyl, iso-C16) + Diphosphate in the cytosol. isohexadecanoyl-phosphatidate cytidylyltransferase (EC 2.7.7.41), encoded by B5X63_RS01880.
- CDP-1,2-diisohexadecanoylglycerol (14-methyl-pentadecanoyl, iso-C16) + Glycerol 3-phosphate -> CMP + proton + Phosphatidylglycerophosphate (14-methylpentadecanoyl, iso-C16) in the cytosol. isohexadecanoyl-CDPdiacylglycerolsn-glycerol-3-phosphate 3-phosphatidyltransferase (EC 2.7.8.5), encoded by B5X63_RS09960.
- Glycerol 3-phosphate + fa11coa, Iso-C17:0 CoA Isoheptadecanoyl-CoA -> 1-isoheptadecanoyl-sn-glycerol 3-phosphate (15-methyl-hexadecanoyl, iso-C17) + Coenzyme A in the cytosol. isoheptadecanoyl-glycerol-3-phosphate O-acyltransferase (EC 2.3.1.15), encoded by B5X63_RS00065 and B5X63_RS01915.
- 1-isoheptadecanoyl-sn-glycerol 3-phosphate (15-methyl-hexadecanoyl, iso-C17) + fa11coa, Iso-C17:0 CoA Isoheptadecanoyl-CoA -> Coenzyme A + 1,2-diisoheptadecanoyl-sn-glycerol 3-phosphate (15-methyl-hexadecanoyl, iso-C17) in the cytosol. isoheptadecanoyl-1-acylglycerol-3-phosphate O-acyltransferase (EC 2.3.1.51), encoded by B5X63_RS08215.
- CTP + proton + 1,2-diisoheptadecanoyl-sn-glycerol 3-phosphate (15-methyl-hexadecanoyl, iso-C17) -> CDP-1,2-diisoheptadecanoylglycerol (15-methyl-hexadecanoyl, iso-C17) + Diphosphate in the cytosol. isoheptadecanoyl-phosphatidate cytidylyltransferase (EC 2.7.7.41), encoded by B5X63_RS01880.
- CDP-1,2-diisoheptadecanoylglycerol (15-methyl-hexadecanoyl, iso-C17) + Glycerol 3-phosphate -> CMP + proton + Phosphatidylglycerophosphate (15-methyl-hexadecanoyl, iso-C17) in the cytosol. isoheptadecanoyl-CDPdiacylglycerolsn-glycerol-3-phosphate 3-phosphatidyltransferase (EC 2.7.8.5), encoded by B5X63_RS09960.
- Water + Phosphatidylglycerophosphate (15-methyl-hexadecanoyl, iso-C17) -> Phosphatidylglycerol (15-methyl-hexadecanoyl, iso-C17) + hydrogenphosphate in the cytosol. isoheptadecanoyl-Phosphatidylglycerophosphate phosphohydrolase (EC 3.1.3.27), no gene assigned.
- CDP-1,2-diisoheptadecanoylglycerol (15-methyl-hexadecanoyl, iso-C17) + L-serine -> CMP + proton + Phosphatidylserine (15-methyl-hexadecanoyl, iso-C17) in the cytosol. isoheptadecanoyl-CDPdiacylglycerol-serine O-phosphatidyltransferase (EC 2.7.8.8), no gene assigned.
- proton + Phosphatidylserine (15-methyl-hexadecanoyl, iso-C17) -> Carbon dioxide + Phosphatidylethanolamine (15-methyl-hexadecanoyl, iso-C17) in the cytosol. isoheptadecanoyl-phosphatidylserine decarboxylase (EC 4.1.1.65), no gene assigned.
- Water + 1,2-diisoheptadecanoyl-sn-glycerol 3-phosphate (15-methyl-hexadecanoyl, iso-C17) -> 1,2-Diisoheptadecanoyl-sn-glycerol + hydrogenphosphate in the cytosol. isoheptadecanoyl-phosphatidic acid phosphatase (EC 3.1.3.4), no gene assigned.
- CTP + Glycerol 3-phosphate + proton -> CDPglycerol + Diphosphate in the cytosol. glycerol-3-phosphate cytidylyltransferase (EC 2.7.7.39), no gene assigned.
- Glycerol 3-phosphate + Nicotinamide adenine dinucleotide <-> Dihydroxyacetone phosphate + proton + Nicotinamide adenine dinucleotide - reduced in the cytosol. Glycerol-3-Phosphate Dehydrogenase (NAD) (EC 1.1.1.94), encoded by B5X63_RS00070.
- Dihydroxyacetone phosphate + Water -> glycerone + hydrogenphosphate in the cytosol. Alkaline Phosphatase (EC 3.1.3.1), encoded by B5X63_RS09660 or B5X63_RS10870 or B5X63_RS09655.
- Glycerol 3-phosphate + Nicotinamide adenine dinucleotide phosphate -> Dihydroxyacetone phosphate + proton + Nicotinamide adenine dinucleotide phosphate - reduced in the cytosol. glycerol-3-phosphate dehydrogenase (NADP) (EC 1.1.1.94), encoded by B5X63_RS00070.
- CDP-1,2-dioctadecanoylglycerol + L-serine -> CMP + proton + phosphatidylserine (dioctadecanoyl, n-C18:0) in the cytosol. Phosphatidylserine syntase (n-C18:0) (EC 2.7.8.8), no gene assigned.
- proton + phosphatidylserine (dioctadecanoyl, n-C18:0) -> Carbon dioxide + phosphatidylethanolamine (dioctadecanoyl, n-C18:0) in the cytosol. Phosphatidylserine decarboxylase (n-C18:0) (EC 4.1.1.65), no gene assigned.
- 1,2-Diacyl-sn-glycerol (dioctadecanoyl, n-C18:0) + ATP -> ADP + proton + 1,2-dioctadecanoyl-sn-glycerol 3-phosphate in the cytosol. diacylglycerol kinase (n-C18:0) (EC 2.7.1.107), no gene assigned.
- sn-Glycero-3-phosphocholine + Water -> Choline + Glycerol 3-phosphate + proton in the cytosol. Glycerophosphodiester Phosphodiesterase (Glycerophosphocholine) (EC 3.1.4.2, 3.1.4.46), encoded by B5X63_RS02005 or B5X63_RS08530 or B5X63_RS08525.
- sn-Glycero-3-phosphoethanolamine + Water -> Ethanolamine + Glycerol 3-phosphate + proton in the cytosol. Glycerophosphodiester phosphodiesterase (Glycerophosphoethanolamine) (EC 3.1.4.46), encoded by B5X63_RS08530 or B5X63_RS02005 or B5X63_RS08525.
- Glycerophosphoglycerol + Water -> Glycerol 3-phosphate + Glycerol + proton in the cytosol. Glycerophosphodiester phosphodiesterase (Glycerophosphoglycerol) (EC 3.1.4.46), encoded by B5X63_RS08525 or B5X63_RS08530 or B5X63_RS02005.

Subsystem: Glycerophospholipid metabolism